Amino sugar and nucleotide sugar metabolism in Mannheimia haemolytica M42548
Subsystem of KBase model GCF_000376645.1, a genome-scale metabolic model of Mannheimia haemolytica M42548. It holds 16 reactions and 19 genes.
The model file names no subsystems; reactions are grouped by the subsystem or pathway that their identifiers have in BiGG, VMH, KEGG or MetaCyc, so a group may be only a fragment of its pathway.

reaction | equation | compartment | EC | gene rule | PMID
rxn01484_c0: N-Acetyl-D-glucosamine-6-phosphate amidohydrolase | H2O + N-Acetyl-D-glucosamine 6-phosphate <-> Acetate + D-Glucosamine phosphate | cytosol | 3.5.1.25 | MHH_RS18895 | -
rxn00552_c0: D-glucosamine-6-phosphate aminohydrolase (ketol isomerizing) | H2O + D-Glucosamine phosphate -> NH3 + D-fructose-6-phosphate | cytosol | 3.5.99.6 | MHH_RS18890 | -
rxn01485_c0: D-Glucosamine 1-phosphate 1,6-phosphomutase | D-Glucosamine1-phosphate <-> D-Glucosamine phosphate | cytosol | 5.4.2.10 | MHH_RS16440 and MHH_RS18690 | -
rxn01506_c0: N-Acetyl-D-glucosamine 6-phosphate 2-epimerase | N-Acetyl-D-glucosamine 6-phosphate <-> N-Acetylmannosamine 6-phosphate | cytosol | 5.1.3.9 | MHH_RS16795 | -
rxn01951_c0: ATP:N-acyl-D-mannosamine 6-phosphotransferase | ATP + N-Acetyl-D-mannosamine <-> ADP + H+ + N-Acetylmannosamine 6-phosphate | cytosol | 2.7.1.60 | MHH_RS16790 | -
rxn02285_c0: UDP-N-acetylmuramate:NADP+ oxidoreductase | NADP + UDP-MurNAc <-> NADPH + H+ + UDP-N-acetylglucosamine enolpyruvate | cytosol | 1.1.1.158, 1.3.1.98 | MHH_RS18055 | -
rxn00461_c0: Phosphoenolpyruvate:UDP-N-acetyl-D-glucosamine 1-carboxyvinyl-transferase | UDP-N-acetylglucosamine + Phosphoenolpyruvate <-> Phosphate + UDP-N-acetylglucosamine enolpyruvate | cytosol | 2.5.1.7 | MHH_RS19330 | -
rxn03638_c0: Acetyl-CoA:D-glucosamine-1-phosphate N-acetyltransferase | Acetyl-CoA + D-Glucosamine1-phosphate -> CoA + H+ + N-Acetyl-D-glucosamine1-phosphate | cytosol | 2.3.1.157 | MHH_RS24430 and MHH_RS20060 | -
rxn00293_c0: UTP:N-acetyl-alpha-D-glucosamine-1-phosphate uridylyltransferase | UTP + N-Acetyl-D-glucosamine1-phosphate <-> PPi + UDP-N-acetylglucosamine | cytosol | 2.7.7.23 | MHH_RS24430 and MHH_RS20060 | -
rxn00292_c0: UDP-N-acetyl-D-glucosamine 2-epimerase | H2O + UDP-N-acetylglucosamine -> UDP + N-Acetyl-D-mannosamine | cytosol | 3.2.1.183, 5.1.3.14 | MHH_RS16460 and MHH_RS26680 | -
rxn01322_c0: N-Acetylneuraminate pyruvate-lyase (N-acetyl-D-mannosamine-forming) | Neu5Ac <-> Pyruvate + N-Acetyl-D-mannosamine | cytosol | 2.7.1.59, 4.1.3.3, 4.2.1.66 | MHH_RS16785 | -
rxn01316_c0: phosphoenolpyruvate:N-acetyl-D-mannosamine C-(1-carboxyvinyl)transferase (phosphate-hydrolysing, 2-carboxy-2-oxoethyl-forming) | H2O + Phosphoenolpyruvate + N-Acetyl-D-mannosamine -> Phosphate + Neu5Ac | cytosol | 2.5.1.56, 4.1.3.19 | MHH_RS26695 and MHH_RS26690 | -
rxn00827_c0: CTP:N-acetylneuraminate cytidylyltransferase | CTP + Neu5Ac -> PPi + H+ + CMP-N-acetylneuraminate | cytosol | 2.7.7.43 | MHH_RS26685 and MHH_RS14410 | -
rxn00295_c0: UDP-N-acetyl-D-glucosamine 4-epimerase | UDP-N-acetylglucosamine <-> UDP-N-acetyl-D-galactosamine | cytosol | 5.1.3.2, 5.1.3.7 | MHH_RS19790 | -
rxn00297_c0: UDP-N-acetyl-D-glucosamine 2-epimerase | UDP-N-acetylglucosamine <-> UDP-N-acetyl-D-mannosamine | cytosol | 5.1.3.14 | MHH_RS16460 and MHH_RS26680 | -
rxn02377_c0: UDP-N-acetyl-D-mannosamine:NAD+ 1-oxidoreductase | H2O + 2 NAD + UDP-N-acetyl-D-mannosamine <-> 2 NADH + 3 H+ + UDP-N-acetyl-D-mannosaminouronate | cytosol | 1.1.1.-, 1.1.1.336 | MHH_RS15555 | -

Genes: MHH_RS16785, MHH_RS26685, MHH_RS14410, MHH_RS16460, MHH_RS26680, MHH_RS19790, MHH_RS18895, MHH_RS15555, MHH_RS26695, MHH_RS26690, MHH_RS16790, MHH_RS18890, MHH_RS16795, MHH_RS18055, MHH_RS19330, MHH_RS24430, MHH_RS20060, MHH_RS16440, MHH_RS18690